KBase model GCF_000196035.1: beta-Alanine metabolism
Organism: Listeria monocytogenes EGD-e
3 reactions and 3 genes.
The model file names no subsystems; reactions are grouped by the subsystem or pathway that their identifiers have in BiGG, VMH, KEGG or MetaCyc, so a group may be only a fragment of its pathway.

1. 3-Oxopropanoate:NAD+ oxidoreductase (decarboxylating, CoA-acetylating) (rxn00501_c0), EC 1.2.1.18, 1.2.1.27
   NAD + CoA + 3-Oxopropanoate ⇌ NADH + CO2 + Acetyl-CoA  (cytosol)
   Genes: lmo0383

2. L-aspartate 1-carboxy-lyase (beta-alanine-forming) (rxn00346_c0), EC 4.1.1.11, 4.1.1.15
   L-Aspartate + H+ → CO2 + beta-Alanine  (cytosol)
   Genes: panD

3. (R)-Pantoate:beta-alanine ligase (AMP-forming) (rxn01791_c0), EC 6.3.2.1
   ATP + beta-Alanine + Pantoate → PPi + AMP + 2 H+ + PAN  (cytosol)
   Genes: panC

Genes: lmo0383, panD, panC